AGORA2 Helicobacter pylori Lithuania75: Respiration
Organism: Helicobacter pylori Lithuania75
6 reactions and 6 genes.
Reactions are grouped by the subsystem they have in other AGORA2 strains.

1. ATP synthase (four protons for one ATP), periplasmatic
   ADP [cytoplasm] + 4 H+ [periplasm] + phosphate [cytoplasm] -> ATP [cytoplasm] + H2O [cytoplasm] + 3 H+ [cytoplasm]

2. cytochrome-c oxidase (2 protons), EC 1.9.3.1
   2 Ferrocytochrome C + 2 H+ + 0.5 O2 -> 2 Ferricytochrome c + H2O  (cytoplasm)
   Genes: HPLT_RS00740 or HPLT_RS00735 or HPLT_RS00730 or HPLT_RS00725

3. Cytochrome oxidase, proton pump (Menaquinol), periplasmatic
   4 H+ [cytoplasm] + Menaquinol 8 [cytoplasm] + 0.5 O2 [cytoplasm] -> H2O [cytoplasm] + 4 H+ [periplasm] + Menaquinone 8 [cytoplasm]

4. Fe2 NAD oxidoreductase
   2 Fe2+ + H+ + NAD+ <-> 2 Fe3+ + NADH  (cytoplasm)
   Genes: HPLT_RS01230

5. flavin reductase (NAD), EC 1.5.1.36, 1.5.1.41
   H+ + NADH + Riboflavin -> NAD+ + Reduced riboflavin  (cytoplasm)
   Genes: HPLT_RS02805

6. NADH dehydrogenase (ubiquinone-8 & 3.5 protons), periplasmatic
   4.5 H+ [cytoplasm] + NADH [cytoplasm] + Ubiquinone-8 [cytoplasm] -> 3.5 H+ [periplasm] + NAD+ [cytoplasm] + Ubiquinol-8 [cytoplasm]